A KEGG organism pathway
Organism: Bordetella genomosp. 8 (Prokaryotes > Bacteria > Betaproteobacteria > Bordetella) (part 5 of 8)
Projected from a reference pathway through KEGG orthologs, so not all of it need apply to this organism.

Reaction sequence 77 (genes listed for only part of it)
1) Pyruvate <=> (R)-2-Methylmalate. Reaction R07399. No gene is listed for this step.
2) (R)-2-Methylmalate <=> 2-Methylmaleate. (R)-2-Methylmalate <=> 2-Methylmaleate + H2O (R03896, EC 4.2.1.35). Catalysed by 3-isopropylmalate/(R)-2-methylmalate dehydratase large subunit: CAL12_01270, CAL12_07730, CAL12_09665, CAL12_12670, CAL12_13615, CAL12_21870, CAL12_25405, CAL12_26645; 3-isopropylmalate/(R)-2-methylmalate dehydratase small subunit: CAL12_01265, CAL12_07735, CAL12_09670, CAL12_12675, leuD, CAL12_25400, CAL12_26640.
3) 2-Methylmaleate <=> D-erythro-3-Methylmalate. 2-Methylmaleate + H2O <=> D-erythro-3-Methylmalate (R03898, EC 4.2.1.35). Catalysed by 3-isopropylmalate/(R)-2-methylmalate dehydratase large subunit: CAL12_01270, CAL12_07730, CAL12_09665, CAL12_12670, CAL12_13615, CAL12_21870, CAL12_25405, CAL12_26645; 3-isopropylmalate/(R)-2-methylmalate dehydratase small subunit: CAL12_01265, CAL12_07735, CAL12_09670, CAL12_12675, leuD, CAL12_25400, CAL12_26640.
4) D-erythro-3-Methylmalate <=> 2-Oxobutanoate. 2-Oxobutanoate + CO2 + NADH + H+ <=> D-erythro-3-Methylmalate + NAD+ (R00994, EC 1.1.1.85). Catalysed by 3-isopropylmalate dehydrogenase: CAL12_09675, CAL12_12550, CAL12_25395.

Reaction sequence 78
1) Nitrate <=> Nitrite. Nitrite + Acceptor + H2O <=> Nitrate + Reduced acceptor (R00798, EC 1.7.99.-). Catalysed by assimilatory nitrate reductase catalytic subunit: CAL12_07025.
2) Nitrite <=> Ammonia. Ammonia + 3 NAD+ + 2 H2O <=> Nitrite + 3 NADH + 3 H+ (R00787, EC 1.7.1.15, 1.7.1.4). Catalysed by nitrite reductase (NADH) large subunit: CAL12_06765; nitrite reductase (NADH) small subunit: CAL12_06760; nitrite reductase [NAD(P)H] large subunit: CAL12_07030. Alternatively: Ammonia + 3 NADP+ + 2 H2O <=> Nitrite + 3 NADPH + 3 H+ (R00789, EC 1.7.1.4). Catalysed by nitrite reductase [NAD(P)H] large subunit: CAL12_07030.

Reaction sequence 79 (genes listed for only part of it)
1) Hydroxyproline <=> cis-4-Hydroxy-D-proline (R03296, EC 5.1.1.8). Catalysed by 4-hydroxyproline epimerase: CAL12_08515.
2) cis-4-Hydroxy-D-proline <=> 1-Pyrroline-4-hydroxy-2-carboxylate. Reaction R11428. No gene is listed for this step.
3) 1-Pyrroline-4-hydroxy-2-carboxylate <=> 2,5-Dioxopentanoate. 1-Pyrroline-4-hydroxy-2-carboxylate + H2O <=> 2,5-Dioxopentanoate + Ammonia (R02280, EC 3.5.4.22). Catalysed by 1-pyrroline-4-hydroxy-2-carboxylate deaminase: CAL12_06890, CAL12_20750, CAL12_24010.
4) 2,5-Dioxopentanoate <=> 2-Oxoglutarate. 2,5-Dioxopentanoate + NADP+ + H2O <=> 2-Oxoglutarate + NADPH + H+ (R00264, EC 1.2.1.26, 1.2.1.3). Catalysed by aldehyde dehydrogenase (NAD+): CAL12_00450; 2,5-dioxopentanoate dehydrogenase: CAL12_08770.

Reaction sequence 80 (genes listed for only part of it)
1) GMP <=> Guanosine. GMP + H2O <=> Guanosine + Orthophosphate (R01227, EC 3.1.3.5). Catalysed by 5'-nucleotidase: CAL12_01905; 5'/3'-nucleotidase: CAL12_15980.
2) Guanosine <=> Guanine. Guanosine + Orthophosphate <=> Guanine + alpha-D-Ribose 1-phosphate (R02147, EC 2.4.2.1). Catalysed by purine-nucleoside/S-methyl-5'-thioadenosine phosphorylase / adenosine deaminase: CAL12_19170.
3) Guanine <=> Xanthine. Reaction R01676. No gene is listed for this step.
4) Xanthine <=> Urate. Reaction R02103 (CAL12_20675, CAL12_24335, CAL12_20670, CAL12_24340, CAL12_20665, CAL12_24345), as in step 7 of reaction sequence 24.

Reaction sequence 81 (genes listed for only part of it)
1) 5-(2-Hydroxyethyl)-4-methylthiazole <=> 4-Methyl-5-(2-phosphooxyethyl)thiazole. Reaction R04448. No gene is listed for this step.
2) New starting compound: 4-Amino-5-hydroxymethyl-2-methylpyrimidine <=> 4-Amino-2-methyl-5-(phosphooxymethyl)pyrimidine. ATP + 4-Amino-5-hydroxymethyl-2-methylpyrimidine <=> ADP + 4-Amino-2-methyl-5-(phosphooxymethyl)pyrimidine (R03471, EC 2.7.1.49). Catalysed by hydroxymethylpyrimidine/phosphomethylpyrimidine kinase: CAL12_24970, CAL12_25560.
3) 4-Amino-2-methyl-5-(phosphooxymethyl)pyrimidine <=> 4-Amino-5-hydroxymethyl-2-methylpyrimidine diphosphate. Reaction R04509 (CAL12_24970, CAL12_25560), as in step 7 of reaction sequence 65.
4) 4-Amino-5-hydroxymethyl-2-methylpyrimidine diphosphate + 4-Methyl-5-(2-phosphooxyethyl)thiazole <=> Thiamin monophosphate. 4-Amino-5-hydroxymethyl-2-methylpyrimidine diphosphate + 4-Methyl-5-(2-phosphooxyethyl)thiazole <=> Diphosphate + Thiamin monophosphate (R03223, EC 2.5.1.3). Catalysed by thiamine-phosphate pyrophosphorylase: CAL12_24975.

Reaction sequence 82 (genes listed for only part of it)
1) Dimethylallyl diphosphate + Isopentenyl diphosphate <=> Geranyl diphosphate. Dimethylallyl diphosphate + Isopentenyl diphosphate <=> Diphosphate + Geranyl diphosphate (R01658, EC 2.5.1.1). Catalysed by farnesyl diphosphate synthase: CAL12_18300.
2) Geranyl diphosphate + Isopentenyl diphosphate <=> trans,trans-Farnesyl diphosphate. Geranyl diphosphate + Isopentenyl diphosphate <=> Diphosphate + trans,trans-Farnesyl diphosphate (R02003, EC 2.5.1.10). Catalysed by farnesyl diphosphate synthase: CAL12_18300.
3) trans,trans-Farnesyl diphosphate + Isopentenyl diphosphate <=> Geranylgeranyl diphosphate. Reaction R02061. No gene is listed for this step.

Reaction sequence 83 (genes listed for only part of it)
1) L-Arginine <=> Agmatine. L-Arginine <=> Agmatine + CO2 (R00566, EC 4.1.1.19). Catalysed by arginine decarboxylase: CAL12_02635.
2) Agmatine <=> Putrescine. Agmatine + H2O <=> Putrescine + Urea (R01157, EC 3.5.3.11). Catalysed by agmatinase: CAL12_10830.
3) New starting compound: S-Adenosyl-L-methionine <=> S-Adenosylmethioninamine. Reaction R00178. No gene is listed for this step.
4) S-Adenosylmethioninamine + Putrescine <=> Spermidine. Reaction R01920. No gene is listed for this step.

Reaction sequence 84
1) Starch <=> D-Glucose 1-phosphate. Starch + Orthophosphate <=> Amylose + D-Glucose 1-phosphate (R02111, EC 2.4.1.1). Catalysed by glycogen phosphorylase: CAL12_01965; 4-alpha-glucanotransferase: CAL12_16165.
2) D-Glucose 1-phosphate <=> D-Glucose 6-phosphate (R08639, EC 5.4.2.2). Catalysed by phosphomannomutase / phosphoglucomutase: CAL12_02710, CAL12_08025.

Reaction sequence 85 (genes listed for only part of it)
1) Sedoheptulose 7-phosphate <=> D-glycero-alpha-D-manno-Heptose 7-phosphate (R09769, EC 5.3.1.28). Catalysed by D-sedoheptulose 7-phosphate isomerase: CAL12_01665.
2) D-glycero-alpha-D-manno-Heptose 7-phosphate <=> D-glycero-alpha-D-manno-Heptose 1,7-bisphosphate. Reaction R09770. No gene is listed for this step.
3) D-glycero-alpha-D-manno-Heptose 1,7-bisphosphate <=> D-glycero-alpha-D-manno-Heptose 1-phosphate. D-glycero-alpha-D-manno-Heptose 1,7-bisphosphate + H2O <=> D-glycero-alpha-D-manno-Heptose 1-phosphate + Orthophosphate (R09771, EC 3.1.3.83). Catalysed by D-glycero-D-manno-heptose 1,7-bisphosphate phosphatase: CAL12_06345, CAL12_22975.
4) D-glycero-alpha-D-manno-Heptose 1-phosphate <=> GDP-D-glycero-alpha-D-manno-heptose. Reaction R09772. No gene is listed for this step.

Reaction sequence 86 (genes listed for only part of it)
1) UDP-glucose <=> UDP-glucuronate. UDP-glucose + H2O + 2 NAD+ <=> UDP-glucuronate + 2 NADH + 2 H+ (R00286, EC 1.1.1.22). Catalysed by UDPglucose 6-dehydrogenase: CAL12_01065.
2) UDP-glucuronate <=> UDP-D-xylose. UDP-glucuronate <=> UDP-D-xylose + CO2 (R01384, EC 4.1.1.35). Catalysed by UDP-glucuronate decarboxylase: CAL12_23005.
3) UDP-D-xylose <=> UDP-L-arabinose. Reaction R01473. No gene is listed for this step.

Further reactions
* 3-Hydroxypropionyl-CoA <=> Propenoyl-CoA. 3-Hydroxypropionyl-CoA <=> Propenoyl-CoA + H2O (R03045, EC 4.2.1.116, 4.2.1.17). Catalysed by enoyl-CoA hydratase: CAL12_20525, CAL12_25840; 3-hydroxypropionyl-coenzyme A dehydratase: CAL12_16285.
* 3-Methylfumaryl-CoA <=> (3S)-Citramalyl-CoA. 3-Methylfumaryl-CoA + H2O <=> (3S)-Citramalyl-CoA (R09282, EC 4.2.1.153). Catalysed by 3-methylfumaryl-CoA hydratase: CAL12_00050.
* 2-Hydroxymuconate <=> gamma-Oxalocrotonate (R03966, EC 5.3.2.6). Catalysed by 4-oxalocrotonate tautomerase: CAL12_07660, CAL12_08285, CAL12_08800.
* 2-Hydroxy-5-methyl-cis,cis-muconate <=> 2-Oxo-5-methyl-cis-muconate (R05389, EC 5.3.2.6). Catalysed by 4-oxalocrotonate tautomerase: CAL12_07660, CAL12_08285, CAL12_08800.
* 3-Oxo-OPC8-CoA <=> OPC6-CoA. OPC6-CoA + Acetyl-CoA <=> CoA + 3-Oxo-OPC8-CoA (R07891, EC 2.3.1.16). Catalysed by acetyl-CoA acyltransferase: CAL12_27035.
* 3-Oxo-OPC6-CoA <=> OPC4-CoA. OPC4-CoA + Acetyl-CoA <=> CoA + 3-Oxo-OPC6-CoA (R07895, EC 2.3.1.16). Catalysed by acetyl-CoA acyltransferase: CAL12_27035.
* 3-Oxo-OPC4-CoA <=> (+)-7-Isojasmonic acid CoA. (+)-7-Isojasmonic acid CoA + Acetyl-CoA <=> CoA + 3-Oxo-OPC4-CoA (R07899, EC 2.3.1.16). Catalysed by acetyl-CoA acyltransferase: CAL12_27035.
* (R)-2-Hydroxybutane-1,2,4-tricarboxylate <=> (Z)-But-1-ene-1,2,4-tricarboxylate. (R)-2-Hydroxybutane-1,2,4-tricarboxylate <=> (Z)-But-1-ene-1,2,4-tricarboxylate + H2O (R03444, EC 4.2.1.114). Catalysed by methanogen homoaconitase small subunit: CAL12_21875.
* (Z)-But-1-ene-1,2,4-tricarboxylate <=> Homoisocitrate. Homoisocitrate <=> (Z)-But-1-ene-1,2,4-tricarboxylate + H2O (R04371, EC 4.2.1.114). Catalysed by methanogen homoaconitase small subunit: CAL12_21875.
* (R)-2-Hydroxybutane-1,2,4-tricarboxylate <=> Homoisocitrate (R09720, EC 4.2.1.114). Catalysed by methanogen homoaconitase small subunit: CAL12_21875.
* (R)-(Homo)2-citrate <=> cis-(Homo)2-aconitate. (R)-(Homo)2-citrate <=> cis-(Homo)2-aconitate + H2O (R10392, EC 4.2.1.114). Catalysed by methanogen homoaconitase small subunit: CAL12_21875.
* cis-(Homo)2-aconitate <=> (-)-threo-Iso(homo)2-citrate. cis-(Homo)2-aconitate + H2O <=> (-)-threo-Iso(homo)2-citrate (R10393, EC 4.2.1.114). Catalysed by methanogen homoaconitase small subunit: CAL12_21875.
* (R)-(Homo)2-citrate <=> (-)-threo-Iso(homo)2-citrate (R10391, EC 4.2.1.114). Catalysed by methanogen homoaconitase small subunit: CAL12_21875.
* (R)-(Homo)3-citrate <=> cis-(Homo)3-aconitate. (R)-(Homo)3-citrate <=> cis-(Homo)3-aconitate + H2O (R10395, EC 4.2.1.114). Catalysed by methanogen homoaconitase small subunit: CAL12_21875.
* cis-(Homo)3-aconitate <=> (-)-threo-Iso(homo)3-citrate. cis-(Homo)3-aconitate + H2O <=> (-)-threo-Iso(homo)3-citrate (R10396, EC 4.2.1.114). Catalysed by methanogen homoaconitase small subunit: CAL12_21875.
* (R)-(Homo)3-citrate <=> (-)-threo-Iso(homo)3-citrate (R10394, EC 4.2.1.114). Catalysed by methanogen homoaconitase small subunit: CAL12_21875.
* Acetoacetyl-CoA <=> (R)-3-Hydroxybutanoyl-CoA. (R)-3-Hydroxybutanoyl-CoA + NADP+ <=> Acetoacetyl-CoA + NADPH + H+ (R01977, EC 1.1.1.36). Catalysed by acetoacetyl-CoA reductase: CAL12_19160.
* (R)-3-Hydroxybutanoyl-CoA <=> Crotonoyl-CoA. (R)-3-Hydroxybutanoyl-CoA <=> Crotonoyl-CoA + H2O (R03027, EC 4.2.1.55). Catalysed by 3-hydroxybutyryl-CoA dehydratase: CAL12_01455, CAL12_01460.
* 2-Oxoglutarate <=> L-Glutamate. L-Glutamate + NADP+ + H2O <=> 2-Oxoglutarate + Ammonia + NADPH + H+ (R00248, EC 1.4.1.13, 1.4.1.3). Catalysed by glutamate dehydrogenase (NAD(P)+): CAL12_15685; glutamate synthase (NADPH) large chain: CAL12_00920; glutamate synthase (NADPH) small chain: gltD (CAL12_00915).
* D-Erythrose 4-phosphate + Glycerone phosphate <=> Sedoheptulose 1,7-bisphosphate. Sedoheptulose 1,7-bisphosphate <=> Glycerone phosphate + D-Erythrose 4-phosphate (R01829, EC 4.1.2.13). Catalysed by fructose-bisphosphate aldolase, class II: CAL12_05210.
* 5'-Methylthioadenosine <=> 5-Methylthio-D-ribose. 5'-Methylthioadenosine + H2O <=> Adenine + 5-Methylthio-D-ribose (R01401, EC 3.2.2.9). Catalysed by adenosylhomocysteine nucleosidase: CAL12_02590.
* 5'-Methylthioadenosine <=> S-Methyl-5-thio-D-ribose 1-phosphate. 5'-Methylthioadenosine + Orthophosphate <=> Adenine + S-Methyl-5-thio-D-ribose 1-phosphate (R01402, EC 2.4.2.28). Catalysed by purine-nucleoside/S-methyl-5'-thioadenosine phosphorylase / adenosine deaminase: CAL12_19170.
* 4-Methylthio-2-oxobutanoic acid <=> L-Methionine. 4-Methylthio-2-oxobutanoic acid + L-Glutamate <=> L-Methionine + 2-Oxoglutarate (R07396, EC 2.6.1.57). Catalysed by aromatic-amino-acid transaminase: CAL12_17190.
* Geranylgeranyl diphosphate <=> Prephytoene diphosphate. 2 Geranylgeranyl diphosphate <=> Diphosphate + Prephytoene diphosphate (R02065, EC 2.5.1.32). Catalysed by 15-cis-phytoene synthase: CAL12_18185.
* Prephytoene diphosphate <=> 15-cis-Phytoene. Prephytoene diphosphate <=> Diphosphate + 15-cis-Phytoene (R04218, EC 2.5.1.32). Catalysed by 15-cis-phytoene synthase: CAL12_18185.
* trans-Anhydromevalonate 5-phosphate <=> Isopentenyl phosphate. trans-Anhydromevalonate 5-phosphate <=> Isopentenyl phosphate + CO2 (R12895, EC 4.1.1.126). Catalysed by flavin prenyltransferase: CAL12_03660, CAL12_25870.
* Phosphoenolpyruvate <=> Pyruvate. ATP + Pyruvate <=> ADP + Phosphoenolpyruvate (R00200, EC 2.7.1.40). Catalysed by pyruvate kinase: CAL12_06310.
* 5-Methylphenazine-1-carboxylate <=> Pyocyanine. 5-Methylphenazine-1-carboxylate + NADH + Oxygen <=> Pyocyanine + NAD+ + CO2 + H2O (R11346, EC 1.14.13.218). Catalysed by 5-methylphenazine-1-carboxylate 1-monooxygenase: CAL12_25200.
* 5-Aminopentanoate <=> 5-Oxopentanoate. 5-Aminopentanoate + 2-Oxoglutarate <=> 5-Oxopentanoate + L-Glutamate (R02274, EC 2.6.1.48). Catalysed by 4-aminobutyrate aminotransferase / (S)-3-amino-2-methylpropionate transaminase / 5-aminovalerate transaminase: CAL12_20025.
* 5-Oxopentanoate <=> Glutarate. 5-Oxopentanoate + NAD+ + H2O <=> Glutarate + NADH + H+ (R02401, EC 1.2.1.20). Catalysed by succinate-semialdehyde dehydrogenase / glutarate-semialdehyde dehydrogenase: CAL12_02560, CAL12_04600, CAL12_07440, gabD, CAL12_14530, CAL12_21220, CAL12_27600.
* Glutarate <=> Glutaryl-CoA. Glutarate + Succinyl-CoA <=> Glutaryl-CoA + Succinate (R13035, EC 2.8.3.-). Catalysed by glutaryl-CoA transferase: CAL12_01760, CAL12_18165.
* Glutaryl-CoA <=> Crotonoyl-CoA. Glutaryl-CoA + Electron-transferring flavoprotein <=> Crotonoyl-CoA + Reduced electron-transferring flavoprotein + CO2 (R02488, EC 1.3.8.6). Catalysed by glutaryl-CoA dehydrogenase: CAL12_05340.
* D-Lysine <=> 6-Amino-2-oxohexanoate (R13034). Catalysed by D-lysine oxidase: CAL12_13910.
* Delta1-Piperideine-2-carboxylate <=> L-Pipecolate. L-Pipecolate + NADP+ <=> Delta1-Piperideine-2-carboxylate + NADPH + H+ (R02203, EC 1.5.1.21). Catalysed by delta1-piperideine-2-carboxylate reductase: CAL12_20720.
* L-2-Aminoadipate <=> 2-Oxoadipate. L-2-Aminoadipate + 2-Oxoglutarate <=> 2-Oxoadipate + L-Glutamate (R01939, EC 2.6.1.39). Catalysed by 2-aminoadipate transaminase: CAL12_26500, CAL12_27100.
* D-Glycerate <=> 2-Phospho-D-glycerate. D-Glycerate + ATP <=> 2-Phospho-D-glycerate + ADP (R08572, EC 2.7.1.165). Catalysed by glycerate 2-kinase: CAL12_06305.
* Demethylmenaquinol <=> Menaquinol. Demethylmenaquinol + S-Adenosyl-L-methionine <=> Menaquinol + S-Adenosyl-L-homocysteine (R09736, EC 2.1.1.163). Catalysed by demethylmenaquinone methyltransferase / 2-methoxy-6-polyprenyl-1,4-benzoquinol methylase: CAL12_25595.
* Cob(II)yrinate a,c diamide <=> Adenosyl cobyrinate a,c diamide. 2 ATP + 2 Cob(II)yrinate a,c diamide + [Reduced NADPH---hemoprotein reductase] <=> 2 Triphosphate + 2 Adenosyl cobyrinate a,c diamide + [Oxidized NADPH---hemoprotein reductase] (R12184, EC 2.5.1.17). Catalysed by cob(I)alamin adenosyltransferase: CAL12_26755.
* trans-Cinnamate <=> cis-3-(3-Carboxyethenyl)-3,5-cyclohexadiene-1,2-diol. trans-Cinnamate + Oxygen + NADH + H+ <=> cis-3-(3-Carboxyethenyl)-3,5-cyclohexadiene-1,2-diol + NAD+ (R06783, EC 1.14.12.19). Catalysed by 3-phenylpropionate/trans-cinnamate dioxygenase ferredoxin reductase component: CAL12_12850; 3-phenylpropionate/trans-cinnamate dioxygenase ferredoxin component: CAL12_12855.
* Coproporphyrin III <=> Fe-coproporphyrin III. Fe-coproporphyrin III + 2 H+ <=> Coproporphyrin III + Fe2+ (R11329, EC 4.99.1.9). Catalysed by protoporphyrin/coproporphyrin ferrochelatase: CAL12_06225.
* L-Formylkynurenine <=> L-Kynurenine. L-Formylkynurenine + H2O <=> Formate + L-Kynurenine (R01959, EC 3.5.1.9). Catalysed by arylformamidase: CAL12_25060.
* L-Galactose <=> L-Galactono-1,4-lactone. L-Galactose + NAD+ <=> L-Galactono-1,4-lactone + NADH + H+ (R07675, EC 1.1.1.122). Catalysed by D-threo-aldose 1-dehydrogenase: CAL12_20700.
* Oxaloacetate <=> L-Aspartate. L-Aspartate + 2-Oxoglutarate <=> Oxaloacetate + L-Glutamate (R00355, EC 2.6.1.1). Catalysed by aspartate aminotransferase: CAL12_07185, CAL12_11275.
* N-Acetyl-L-citrulline <=> L-Citrulline. N-Acetyl-L-citrulline + H2O <=> Acetate + L-Citrulline (R09107, EC 3.5.1.16). Catalysed by acetylornithine deacetylase: CAL12_08255, CAL12_14500.
* Anthraniloyl-CoA <=> 2-Methylquinolin-4-ol. Anthraniloyl-CoA + 2 Malonyl-CoA <=> 2-Methylquinolin-4-ol + 3 CO2 + 3 CoA (R12049, EC 2.3.1.-). Catalysed by acyl carrier protein: CAL12_08370, CAL12_10190, CAL12_10195.
* Indoleglycerol phosphate <=> Indole. Indoleglycerol phosphate <=> Indole + D-Glyceraldehyde 3-phosphate (R02340, EC 4.2.1.20). Catalysed by tryptophan synthase alpha chain: CAL12_08265; tryptophan synthase beta chain: CAL12_08260.
* Acetate <=> Acetyl phosphate. ATP + Acetate <=> ADP + Acetyl phosphate (R00315, EC 2.7.2.1). Catalysed by acetate kinase: CAL12_21345.
* Acetate <=> Acetyl-CoA. ATP + Acetate + CoA <=> AMP + Diphosphate + Acetyl-CoA (R00235, EC 6.2.1.1). Catalysed by acetyl-CoA synthetase: CAL12_08540, CAL12_08675, CAL12_21650.
* L-Gulonate <=> L-Gulono-1,4-lactone. L-Gulono-1,4-lactone + H2O <=> L-Gulonate (R02933, EC 3.1.1.17). Catalysed by gluconolactonase: CAL12_00355, CAL12_06975, CAL12_09895, CAL12_13385, CAL12_18495, CAL12_24155.
* 2-Amino-3-carboxymuconate semialdehyde <=> 2-Aminomuconate semialdehyde. 2-Amino-3-carboxymuconate semialdehyde <=> 2-Aminomuconate semialdehyde + CO2 (R04323, EC 4.1.1.45). Catalysed by aminocarboxymuconate-semialdehyde decarboxylase: CAL12_05890, CAL12_13290.
* 5,10-Methylenetetrahydrofolate <=> 5-Methyltetrahydrofolate. 5-Methyltetrahydrofolate + NAD+ <=> 5,10-Methylenetetrahydrofolate + NADH + H+ (R07168, EC 1.5.1.54). Catalysed by methylenetetrahydrofolate reductase (NADH): CAL12_26610.
* L-4-Hydroxyphenylglycine + L-Arginine + L-Serine <=> Nocardicin G. 5 ATP + 3 L-4-Hydroxyphenylglycine + L-Arginine + L-Serine + H2O <=> 5 AMP + 5 Diphosphate + Nocardicin G + L-4-Hydroxyphenylglycyl-L-arginine (R10880). Catalysed by MbtH protein: CAL12_11020.
* Nicotine <=> (S)-6-Hydroxynicotine. Nicotine + Acceptor + H2O <=> (S)-6-Hydroxynicotine + Reduced acceptor (R02860, EC 1.5.99.4). Catalysed by nicotine dehydrogenase subunit A: CAL12_14715.
* (R)-Nicotine <=> (R)-6-Hydroxynicotine. (R)-Nicotine + Acceptor + H2O <=> (R)-6-Hydroxynicotine + Reduced acceptor (R07946, EC 1.5.99.4). Catalysed by nicotine dehydrogenase subunit A: CAL12_14715.
* 6-Hydroxypseudooxynicotine <=> 2,6-Dihydroxypseudooxynicotine. 6-Hydroxypseudooxynicotine + Acceptor + H2O <=> 2,6-Dihydroxypseudooxynicotine + Reduced acceptor (R07514, EC 1.5.99.14). Catalysed by 6-hydroxypseudooxynicotine dehydrogenase subunit alpha: CAL12_03285.
* Thiamin monophosphate <=> Thiamine. Thiamin monophosphate + H2O <=> Thiamine + Orthophosphate (R02135, EC 3.1.3.100). Catalysed by ribosome biogenesis GTPase / thiamine phosphate phosphatase: CAL12_18700.
* L-Tryptophan <=> Tryptamine. L-Tryptophan <=> Tryptamine + CO2 (R00685, EC 4.1.1.105, 4.1.1.28). Catalysed by aromatic-L-amino-acid/L-tryptophan decarboxylase: CAL12_07525.
* 2-trans,6-trans-Farnesal <=> Farnesoic acid. 2-trans,6-trans-Farnesal + NAD+ + H2O <=> Farnesoic acid + NADH + H+ (R08146, EC 1.2.1.3). Catalysed by aldehyde dehydrogenase (NAD+): CAL12_00450.
* (S)-Malate <=> Glyoxylate. (S)-Malate + CoA <=> Acetyl-CoA + H2O + Glyoxylate (R00472, EC 2.3.3.9). Catalysed by malate synthase: CAL12_09030.
* 5-Hydroxy-2-oxo-4-ureido-2,5-dihydro-1H-imidazole-5-carboxylate <=> (S)-Allantoin. 5-Hydroxy-2-oxo-4-ureido-2,5-dihydro-1H-imidazole-5-carboxylate <=> (S)-Allantoin + CO2 (R06604, EC 4.1.1.97). Catalysed by 2-oxo-4-hydroxy-4-carboxy-5-ureidoimidazoline decarboxylase: CAL12_03205.
* (S)-Allantoin <=> Allantoate. (S)-Allantoin + H2O <=> Allantoate (R02425, EC 3.5.2.5). Catalysed by allantoinase: CAL12_13665; allantoinase: CAL12_03375, CAL12_10455.
* L-Threonine <=> 2-Oxobutanoate. L-Threonine <=> 2-Oxobutanoate + Ammonia (R00996, EC 4.3.1.19). Catalysed by threonine dehydratase: CAL12_20640, CAL12_20900, CAL12_23785, CAL12_25655.
* S-Adenosyl-L-homocysteine <=> S-Ribosyl-L-homocysteine. S-Adenosyl-L-homocysteine + H2O <=> S-Ribosyl-L-homocysteine + Adenine (R00194, EC 3.2.2.9). Catalysed by adenosylhomocysteine nucleosidase: CAL12_02590.
* 7,8-Dihydroneopterin 3'-triphosphate <=> 6-Pyruvoyltetrahydropterin. 7,8-Dihydroneopterin 3'-triphosphate <=> 6-Pyruvoyltetrahydropterin + Triphosphate (R04286, EC 4.2.3.12). Catalysed by 6-pyruvoyltetrahydropterin/6-carboxytetrahydropterin synthase: CAL12_16005.
* L-Serine <=> O-Acetyl-L-serine. L-Serine + Acetyl-CoA <=> O-Acetyl-L-serine + CoA (R00586, EC 2.3.1.30). Catalysed by serine O-acetyltransferase: CAL12_08045.
* L-Tyrosine <=> Tyramine. L-Tyrosine <=> Tyramine + CO2 (R00736, EC 4.1.1.28). Catalysed by aromatic-L-amino-acid/L-tryptophan decarboxylase: CAL12_07525.
* Ammonia <=> L-Glutamine. ATP + L-Glutamate + Ammonia <=> ADP + Orthophosphate + L-Glutamine (R00253, EC 6.3.1.2). Catalysed by glutamine synthetase: CAL12_15310, CAL12_27815.
* (2R)-3-Sulfolactate <=> 3-Sulfopyruvate. (2R)-3-Sulfolactate + NAD+ <=> 3-Sulfopyruvate + NADH + H+ (R07136, EC 1.1.1.337, 1.1.1.37). Catalysed by malate dehydrogenase: CAL12_19285; L-2-hydroxycarboxylate dehydrogenase (NAD+): CAL12_19730.
* L-Arginine <=> L-Ornithine + Urea. L-Arginine + H2O <=> L-Ornithine + Urea (R00551, EC 3.5.3.1). Catalysed by arginase: CAL12_15545.
* Propanoyl-CoA <=> Propenoyl-CoA. Electron-transferring flavoprotein + Propanoyl-CoA <=> Reduced electron-transferring flavoprotein + Propenoyl-CoA (R04432, EC 1.3.8.1). Catalysed by butyryl-CoA dehydrogenase: CAL12_24595.
* 3-Oxopropanoate <=> Acetyl-CoA. 3-Oxopropanoate + CoA + NAD+ <=> Acetyl-CoA + CO2 + NADH + H+ (R00705, EC 1.2.1.18, 1.2.1.27). Catalysed by malonate-semialdehyde dehydrogenase (acetylating) / methylmalonate-semialdehyde dehydrogenase: CAL12_02665, CAL12_08465.
* 3-Oxopropanoate <=> Acetyl-CoA. 3-Oxopropanoate + CoA + NADP+ <=> Acetyl-CoA + CO2 + NADPH + H+ (R00706, EC 1.2.1.18). Catalysed by malonate-semialdehyde dehydrogenase (acetylating) / methylmalonate-semialdehyde dehydrogenase: CAL12_02665, CAL12_08465.
* D-Altronate <=> 2-Dehydro-3-deoxy-D-gluconate. D-Altronate <=> 2-Dehydro-3-deoxy-D-gluconate + H2O (R01540, EC 4.2.1.7). Catalysed by altronate dehydratase small subunit: CAL12_14605; altronate dehydratase large subunit: CAL12_14600.
* Acetoacetate <=> (R)-3-Hydroxybutanoate. (R)-3-Hydroxybutanoate + NAD+ <=> Acetoacetate + NADH + H+ (R01361, EC 1.1.1.30). Catalysed by 3-hydroxybutyrate dehydrogenase: CAL12_06740, CAL12_20960.
* (Z)-3-Peroxyaminoacrylate <=> Aminoacrylate (R09982). Catalysed by aminoacrylate peracid reductase: CAL12_27590.
* Aminoacrylate <=> 3-Oxopropanoate. Aminoacrylate + H2O <=> 3-Oxopropanoate + Ammonia (R09983, EC 3.5.1.-). Catalysed by aminoacrylate hydrolase: CAL12_23505, CAL12_27595.
* 3-Aminopropanal <=> beta-Alanine. 3-Aminopropanal + NAD+ + H2O <=> beta-Alanine + NADH + H+ (R00904, EC 1.2.1.3). Catalysed by aldehyde dehydrogenase (NAD+): CAL12_00450.
* 8-Amino-7-(carboxyamino)nonanoate <=> Dethiobiotin. 8-Amino-7-(carboxyamino)nonanoate + ATP <=> Dethiobiotin + ADP + Orthophosphate (R12934, EC 6.3.3.3). Catalysed by dethiobiotin synthetase: CAL12_04790.
* L-Histidine <=> Hercynine. L-Histidine + 3 S-Adenosyl-L-methionine + H+ <=> Hercynine + 3 S-Adenosyl-L-homocysteine (R01169, EC 2.1.1.44). Catalysed by L-histidine Nalpha-methyltransferase: CAL12_17680.
* 1D-myo-Inositol 3-phosphate <=> myo-Inositol. 1D-myo-Inositol 3-phosphate + H2O <=> myo-Inositol + Orthophosphate (R01187, EC 3.1.3.25). Catalysed by myo-inositol-1(or 4)-monophosphatase: CAL12_07580, CAL12_22210.
* N4-Acetylaminobutanal <=> 4-Acetamidobutanoate. N4-Acetylaminobutanal + NAD+ + H2O <=> 4-Acetamidobutanoate + NADH + H+ (R05050, EC 1.2.1.3). Catalysed by aldehyde dehydrogenase (NAD+): CAL12_00450.
* gamma-Glutamyl-gamma-aminobutyraldehyde <=> 4-(L-gamma-Glutamylamino)butanoate. gamma-Glutamyl-gamma-aminobutyraldehyde + NAD+ + H2O <=> 4-(L-gamma-Glutamylamino)butanoate + NADH + H+ (R07417, EC 1.2.1.99). Catalysed by 4-(gamma-glutamylamino)butanal dehydrogenase: CAL12_02390.
* gamma-Glutamyl-gamma-aminobutyraldehyde <=> 4-(L-gamma-Glutamylamino)butanoate. gamma-Glutamyl-gamma-aminobutyraldehyde + NADP+ + H2O <=> 4-(L-gamma-Glutamylamino)butanoate + NADPH + H+ (R07418, EC 1.2.1.99). Catalysed by 4-(gamma-glutamylamino)butanal dehydrogenase: CAL12_02390.
* 5-Hydroxy-L-tryptophan <=> Serotonin. 5-Hydroxy-L-tryptophan <=> Serotonin + CO2 (R02701, EC 4.1.1.28). Catalysed by aromatic-L-amino-acid/L-tryptophan decarboxylase: CAL12_07525.
* 3,4-Dihydroxy-L-phenylalanine <=> Dopamine. 3,4-Dihydroxy-L-phenylalanine <=> Dopamine + CO2 (R02080, EC 4.1.1.28). Catalysed by aromatic-L-amino-acid/L-tryptophan decarboxylase: CAL12_07525.
* (S)-Malate <=> Pyruvate + CO2. (S)-Malate + NADP+ <=> Pyruvate + CO2 + NADPH + H+ (R00216, EC 1.1.1.40). Catalysed by malate dehydrogenase (oxaloacetate-decarboxylating)(NADP+): CAL12_04995, CAL12_19225.
* Sulfate <=> Adenylyl sulfate. ATP + Sulfate <=> Diphosphate + Adenylyl sulfate (R00529, EC 2.7.7.4). Catalysed by sulfate adenylyltransferase subunit 1: CAL12_18725; sulfate adenylyltransferase subunit 2: CAL12_18730.
* 3'-Phosphoadenylyl sulfate <=> Sulfite. Thioredoxin + 3'-Phosphoadenylyl sulfate <=> Thioredoxin disulfide + Sulfite + Adenosine 3',5'-bisphosphate (R02021, EC 1.8.4.8). Catalysed by phosphoadenosine phosphosulfate reductase: CAL12_18735.
* Sulfite <=> Hydrogen sulfide. Hydrogen sulfide + 3 NADP+ + 3 H2O <=> Sulfite + 3 NADPH + 3 H+ (R00858, EC 1.8.1.2). Catalysed by sulfite reductase (NADPH) hemoprotein beta-component: CAL12_07010.
* D-Galactose <=> alpha-D-Galactose (R10619, EC 5.1.3.3). Catalysed by aldose 1-epimerase: CAL12_05790.
* 2-Oxo-2,3-dihydrofuran-5-acetate <=> 3-Oxoadipate. 2-Oxo-2,3-dihydrofuran-5-acetate + H2O <=> 3-Oxoadipate (R02991, EC 3.1.1.24). Catalysed by 3-oxoadipate enol-lactonase: CAL12_12505, CAL12_13260.
* 1-Acyl-sn-glycerol 3-phosphate <=> Phosphatidate. Phosphatidate + CoA <=> 1-Acyl-sn-glycerol 3-phosphate + Acyl-CoA (R02241, EC 2.3.1.51). Catalysed by 1-acyl-sn-glycerol-3-phosphate acyltransferase: CAL12_06340, CAL12_24950.
* (S)-1-Pyrroline-5-carboxylate <=> L-Proline. L-Proline + NAD+ <=> (S)-1-Pyrroline-5-carboxylate + NADH + H+ (R01248, EC 1.5.1.2). Catalysed by pyrroline-5-carboxylate reductase: CAL12_15510, CAL12_20725.
* N6-Hydroxy-L-lysine <=> N6-Acetyl-N6-hydroxy-L-lysine. Acetyl-CoA + N6-Hydroxy-L-lysine <=> CoA + N6-Acetyl-N6-hydroxy-L-lysine (R03168, EC 2.3.1.102). Catalysed by acetyl CoA:N6-hydroxylysine acetyl transferase: CAL12_11080.
* N(alpha)-Acetyl-L-2,4-diaminobutyrate <=> L-2,4-Diaminobutanoate. N(alpha)-Acetyl-L-2,4-diaminobutyrate + H2O <=> L-2,4-Diaminobutanoate + Acetate (R09801, EC 3.5.1.125). Catalysed by N2-acetyl-L-2,4-diaminobutanoate deacetylase: CAL12_10295.
* 3-(Methylthio)propanoyl-CoA <=> 3-(Methylthio)acryloyl-CoA. 3-(Methylthio)propanoyl-CoA + Acceptor <=> 3-(Methylthio)acryloyl-CoA + Reduced acceptor (R11130, EC 1.3.99.41). Catalysed by 3-(methylsulfanyl)propanoyl-CoA dehydrogenase: CAL12_18855.
* Prephenate <=> 3-(4-Hydroxyphenyl)pyruvate. Prephenate + NAD+ <=> 3-(4-Hydroxyphenyl)pyruvate + CO2 + NADH + H+ (R01728, EC 1.3.1.12). Catalysed by prephenate dehydrogenase: CAL12_18930.
* Prephenate <=> L-Arogenate. Oxaloacetate + L-Arogenate <=> L-Aspartate + Prephenate (R01731, EC 2.6.1.57). Catalysed by aromatic-amino-acid transaminase: CAL12_17190.
* 4,5-Dihydroxyphthalate <=> 3,4-Dihydroxybenzoate. 4,5-Dihydroxyphthalate <=> 3,4-Dihydroxybenzoate + CO2 (R01635, EC 4.1.1.55). Catalysed by 4,5-dihydroxyphthalate decarboxylase: CAL12_03290, CAL12_15630.
* L-Arogenate <=> L-Phenylalanine. L-Arogenate <=> L-Phenylalanine + H2O + CO2 (R00691, EC 4.2.1.51, 4.2.1.91). Catalysed by cyclohexadienyl dehydratase: CAL12_04895; chorismate mutase / prephenate dehydratase: CAL12_18940.
* Betaine aldehyde <=> Betaine. Betaine aldehyde + NAD+ + H2O <=> Betaine + NADH + 2 H+ (R02565, EC 1.2.1.8). Catalysed by betaine-aldehyde dehydrogenase: CAL12_21740.
* Betaine aldehyde <=> Betaine. Betaine aldehyde + NADP+ + H2O <=> Betaine + NADPH + 2 H+ (R02566, EC 1.2.1.8). Catalysed by betaine-aldehyde dehydrogenase: CAL12_21740.
* Hexadecanoic acid <=> Palmitoyl-CoA. ATP + Hexadecanoic acid + CoA <=> AMP + Palmitoyl-CoA + Diphosphate (R01280, EC 6.2.1.3). Catalysed by long-chain-fatty-acid---CoA ligase: CAL12_02360, CAL12_16270, CAL12_22215, CAL12_26435.
* Ubiquinone + NADH + H+ => Ubiquinol + NAD+. Ubiquinone + NADH + H+ + 4 H+ <=> Ubiquinol + NAD+ + 4 H+ (R11945, EC 7.1.1.2). Catalysed by NADH-quinone oxidoreductase subunit A: CAL12_19705; NADH-quinone oxidoreductase subunit B: CAL12_19700; NADH-quinone oxidoreductase subunit C: CAL12_19695; NADH-quinone oxidoreductase subunit D: CAL12_19690; NADH-quinone oxidoreductase subunit E: CAL12_19685; NADH-quinone oxidoreductase subunit F: CAL12_19680; NADH-quinone oxidoreductase subunit G: CAL12_19675; NADH-quinone oxidoreductase subunit H: CAL12_19670; NADH-quinone oxidoreductase subunit I: CAL12_19665; NADH-quinone oxidoreductase subunit J: CAL12_19660; NADH-quinone oxidoreductase subunit K: CAL12_19655; NADH-quinone oxidoreductase subunit L: CAL12_19650; NADH-quinone oxidoreductase subunit M: CAL12_19645; NADH-quinone oxidoreductase subunit N: CAL12_19640.
* D-Ribose 5-phosphate <=> 5-Phospho-alpha-D-ribose 1-diphosphate. ATP + D-Ribose 5-phosphate <=> AMP + 5-Phospho-alpha-D-ribose 1-diphosphate (R01049, EC 2.7.6.1). Catalysed by ribose-phosphate pyrophosphokinase: CAL12_02800, CAL12_24520.
* Thiosulfate <=> Sulfate. Thiosulfate + 5 H2O + 8 Ferricytochrome c <=> 2 Sulfate + 8 Ferrocytochrome c + 10 H+ (R10151). Catalysed by sulfane dehydrogenase subunit SoxC: CAL12_07325; S-disulfanyl-L-cysteine oxidoreductase SoxD: CAL12_07330.
* Anthranilate <=> Catechol. Anthranilate + Oxygen + NADH + H+ <=> Catechol + Ammonia + CO2 + NAD+ (R00823, EC 1.14.12.1). Catalysed by anthranilate 1,2-dioxygenase large subunit: CAL12_12845; anthranilate 1,2-dioxygenase small subunit: CAL12_12840.
* Anthranilate <=> Catechol. Anthranilate + Oxygen + NADPH + H+ <=> Catechol + Ammonia + CO2 + NADP+ (R00825, EC 1.14.12.1). Catalysed by anthranilate 1,2-dioxygenase large subunit: CAL12_12845; anthranilate 1,2-dioxygenase small subunit: CAL12_12840.
* 2-Oxoadipate <=> Glutaryl-CoA. 2-Oxoadipate + CoA + NAD+ <=> Glutaryl-CoA + CO2 + NADH + H+ (R01933, EC 1.2.1.-). Catalysed by dihydrolipoyl dehydrogenase: CAL12_11695, CAL12_11750, CAL12_19210; 2-oxoglutarate dehydrogenase E2 component (dihydrolipoamide succinyltransferase): CAL12_19215.
* (2S)-3-Sulfolactaldehyde <=> (2S)-2,3-Dihydroxypropane-1-sulfonate. (2S)-2,3-Dihydroxypropane-1-sulfonate + NAD+ <=> (2S)-3-Sulfolactaldehyde + NADH + H+ (R10719, EC 1.1.1.373). Catalysed by 4-hydroxybutyrate dehydrogenase / sulfolactaldehyde 3-reductase: CAL12_07435.

This pathway is Metabolic pathways - Bordetella genomosp. 8.
KEGG pathway bgv01100
